Pathway: Acarbose and validamycin biosynthesis - Francisella tularensis subsp. holarctica LVS
KEGG pathway ftl00525
Organism: Francisella tularensis subsp. holarctica LVS (Prokaryotes > Bacteria > other Gammaproteobacteria > Francisella)
Genes are placed on KEGG's reference pathway by orthology. The organism may not use every step.
Class: Metabolism > Biosynthesis of other secondary metabolites

Reactions:
  D-Glucose 1-phosphate => dTDP-glucose. dTTP + D-Glucose 1-phosphate <=> Diphosphate + dTDP-glucose (R02328, EC 2.7.7.24). Catalysed by glucose-1-phosphate thymidylyltransferase: FTL_0605.
  dTDP-glucose => dTDP-4-oxo-6-deoxy-D-glucose. dTDP-glucose <=> dTDP-4-oxo-6-deoxy-D-glucose + H2O (R06513, EC 4.2.1.46). Catalysed by dTDP-glucose 4,6-dehydratase: FTL_0606.

Compounds on the reference map, across all species:
D-Glucose 1-phosphate; dTDP-glucose; dTDP-4-amino-4,6-dideoxy-D-glucose; Acarbose; dTDP-4-oxo-6-deoxy-D-glucose; Validamycin A; 2-epi-5-epi-Valiolone; 2-epi-5-epi-Valiolone 7-phosphate; 5-epi-Valiolone 7-phosphate; 5-epi-Valiolone; 2-Keto-5-epi-valiolone; Valienone; Valienone 7-phosphate; Salbostatin; Cetoniacytone A; Validoxylamine A; alpha-D-Sedoheptulopyranose 7-phosphate; Acarbose 7IV-phosphate; 5-epi-Valiolol 7-phosphate; 1-epi-Valienol 7-phosphate; 1,7-Diphospho-1-epi-valienol; NDP-1-epi-valienol 7-phosphate; dTDP-acarviose-7-phosphate; 1-epi-Valienol 1-phosphate; NDP-1-epi-valienol; Salbostatin 6'-phosphate; Validamine 7-phosphate; Validone 7-phosphate; Validoxylamine A 7'-phosphate; 2-Amino-5-epi-valiolone; 2-Aminovalienone; Cetoniacytone B; Validamycin B; Valienol 1-phosphate; GDP-valienol; Valienol 7-phosphate

Related pathways:
  Pentose phosphate pathway; Amino sugar and nucleotide sugar metabolism
